The Consensus Genome-Scale Metabolic Model of Yeast (hongzhonglu/digital_cell_course): Glycerophospholipid metabolism (part 2 of 3)
Organism: Saccharomyces cerevisiae S288C
320 reactions and 22 genes.

reaction | equation | compartment | EC | gene rule | PMID
MLCL (2-16:1, 3-16:0, 4-16:1):PC (1-18:1, 2-16:1) acyltransferase, mitochondrial membrane | monolysocardiolipin (2-16:1, 3-16:0, 4-16:1) + phosphatidylcholine (1-18:1, 2-16:1) ⇌ cardiolipin (1-16:1, 2-16:1, 3-16:0, 4-16:1) + 1-acylglycerophosphocholine (18:1) | mitochondrial membrane | 2.3.1.23 | TAZ1 [YPR140W] | 22345606
MLCL (2-16:1, 3-16:0, 4-16:1):PC (1-16:0, 2-16:1) acyltransferase, mitochondrial membrane | monolysocardiolipin (2-16:1, 3-16:0, 4-16:1) + phosphatidylcholine (1-16:0, 2-16:1) ⇌ cardiolipin (1-16:1, 2-16:1, 3-16:0, 4-16:1) + 1-acylglycerophosphocholine (16:0) | mitochondrial membrane | 2.3.1.23 | TAZ1 [YPR140W] | 22345606
MLCL (2-16:1, 3-16:0, 4-16:1):PC (1-16:1, 2-16:1) acyltransferase, mitochondrial membrane | monolysocardiolipin (2-16:1, 3-16:0, 4-16:1) + phosphatidylcholine (1-16:1, 2-16:1) ⇌ cardiolipin (1-16:1, 2-16:1, 3-16:0, 4-16:1) + 1-acylglycerophosphocholine (16:1) | mitochondrial membrane | 2.3.1.23 | TAZ1 [YPR140W] | 22345606
MLCL (2-16:1, 3-16:0, 4-16:1):PC (1-18:0, 2-16:1) acyltransferase, mitochondrial membrane | monolysocardiolipin (2-16:1, 3-16:0, 4-16:1) + phosphatidylcholine (1-18:0, 2-16:1) ⇌ cardiolipin (1-16:1, 2-16:1, 3-16:0, 4-16:1) + 1-acylglycerophosphocholine (18:0) | mitochondrial membrane | 2.3.1.23 | TAZ1 [YPR140W] | 22345606
MLCL (2-16:1, 3-16:0, 4-16:1):PC (1-18:0, 2-18:1) acyltransferase, mitochondrial membrane | monolysocardiolipin (2-16:1, 3-16:0, 4-16:1) + phosphatidylcholine (1-18:0, 2-18:1) ⇌ cardiolipin (1-18:1, 2-16:1, 3-16:0, 4-16:1) + 1-acylglycerophosphocholine (18:0) | mitochondrial membrane | 2.3.1.23 | TAZ1 [YPR140W] | 22345606
MLCL (2-16:1, 3-16:0, 4-16:1):PC (1-16:0, 2-18:1) acyltransferase, mitochondrial membrane | monolysocardiolipin (2-16:1, 3-16:0, 4-16:1) + phosphatidylcholine (1-16:0, 2-18:1) ⇌ cardiolipin (1-18:1, 2-16:1, 3-16:0, 4-16:1) + 1-acylglycerophosphocholine (16:0) | mitochondrial membrane | 2.3.1.23 | TAZ1 [YPR140W] | 22345606
MLCL (2-16:1, 3-16:0, 4-16:1):PC (1-16:1, 2-18:1) acyltransferase, mitochondrial membrane | monolysocardiolipin (2-16:1, 3-16:0, 4-16:1) + phosphatidylcholine (1-16:1, 2-18:1) ⇌ cardiolipin (1-18:1, 2-16:1, 3-16:0, 4-16:1) + 1-acylglycerophosphocholine (16:1) | mitochondrial membrane | 2.3.1.23 | TAZ1 [YPR140W] | 22345606
MLCL (2-16:1, 3-16:0, 4-16:1):PC (1-18:1, 2-18:1) acyltransferase, mitochondrial membrane | monolysocardiolipin (2-16:1, 3-16:0, 4-16:1) + phosphatidylcholine (1-18:1, 2-18:1) ⇌ cardiolipin (1-18:1, 2-16:1, 3-16:0, 4-16:1) + 1-acylglycerophosphocholine (18:1) | mitochondrial membrane | 2.3.1.23 | TAZ1 [YPR140W] | 22345606
MLCL (2-16:1, 3-16:1, 4-16:1):PC (1-18:1, 2-18:1) acyltransferase, mitochondrial membrane | monolysocardiolipin (2-16:1, 3-16:1, 4-16:1) + phosphatidylcholine (1-18:1, 2-18:1) ⇌ cardiolipin (1-18:1, 2-16:1, 3-16:1, 4-16:1) + 1-acylglycerophosphocholine (18:1) | mitochondrial membrane | 2.3.1.23 | TAZ1 [YPR140W] | 22345606
MLCL (2-16:1, 3-16:1, 4-16:1):PC (1-16:0, 2-18:1) acyltransferase, mitochondrial membrane | monolysocardiolipin (2-16:1, 3-16:1, 4-16:1) + phosphatidylcholine (1-16:0, 2-18:1) ⇌ cardiolipin (1-18:1, 2-16:1, 3-16:1, 4-16:1) + 1-acylglycerophosphocholine (16:0) | mitochondrial membrane | 2.3.1.23 | TAZ1 [YPR140W] | 22345606
MLCL (2-16:1, 3-16:1, 4-16:1):PC (1-16:1, 2-18:1) acyltransferase, mitochondrial membrane | monolysocardiolipin (2-16:1, 3-16:1, 4-16:1) + phosphatidylcholine (1-16:1, 2-18:1) ⇌ cardiolipin (1-18:1, 2-16:1, 3-16:1, 4-16:1) + 1-acylglycerophosphocholine (16:1) | mitochondrial membrane | 2.3.1.23 | TAZ1 [YPR140W] | 22345606
MLCL (2-16:1, 3-16:1, 4-16:1):PC (1-18:0, 2-18:1) acyltransferase, mitochondrial membrane | monolysocardiolipin (2-16:1, 3-16:1, 4-16:1) + phosphatidylcholine (1-18:0, 2-18:1) ⇌ cardiolipin (1-18:1, 2-16:1, 3-16:1, 4-16:1) + 1-acylglycerophosphocholine (18:0) | mitochondrial membrane | 2.3.1.23 | TAZ1 [YPR140W] | 22345606
MLCL (1-18:1, 2-16:1, 4-16:1):PC (1-16:0, 2-16:1) acyltransferase, mitochondrial membrane | monolysocardiolipin (1-18:1, 2-16:1, 4-16:1) + phosphatidylcholine (1-16:0, 2-16:1) ⇌ cardiolipin (1-18:1, 2-16:1, 3-16:1, 4-16:1) + 1-acylglycerophosphocholine (16:0) | mitochondrial membrane | 2.3.1.23 | TAZ1 [YPR140W] | 22345606
MLCL (1-18:1, 2-16:1, 4-16:1):PC (1-16:1, 2-16:1) acyltransferase, mitochondrial membrane | monolysocardiolipin (1-18:1, 2-16:1, 4-16:1) + phosphatidylcholine (1-16:1, 2-16:1) ⇌ cardiolipin (1-18:1, 2-16:1, 3-16:1, 4-16:1) + 1-acylglycerophosphocholine (16:1) | mitochondrial membrane | 2.3.1.23 | TAZ1 [YPR140W] | 22345606
MLCL (1-18:1, 2-16:1, 4-16:1):PC (1-18:0, 2-16:1) acyltransferase, mitochondrial membrane | monolysocardiolipin (1-18:1, 2-16:1, 4-16:1) + phosphatidylcholine (1-18:0, 2-16:1) ⇌ cardiolipin (1-18:1, 2-16:1, 3-16:1, 4-16:1) + 1-acylglycerophosphocholine (18:0) | mitochondrial membrane | 2.3.1.23 | TAZ1 [YPR140W] | 22345606
MLCL (1-18:1, 2-16:1, 4-16:1):PC (1-18:1, 2-16:1) acyltransferase, mitochondrial membrane | monolysocardiolipin (1-18:1, 2-16:1, 4-16:1) + phosphatidylcholine (1-18:1, 2-16:1) ⇌ cardiolipin (1-18:1, 2-16:1, 3-16:1, 4-16:1) + 1-acylglycerophosphocholine (18:1) | mitochondrial membrane | 2.3.1.23 | TAZ1 [YPR140W] | 22345606
MLCL (2-16:1, 3-18:0, 4-16:1):PC (1-18:1, 2-16:1) acyltransferase, mitochondrial membrane | monolysocardiolipin (2-16:1, 3-18:0, 4-16:1) + phosphatidylcholine (1-18:1, 2-16:1) ⇌ cardiolipin (1-16:1, 2-16:1, 3-18:0, 4-16:1) + 1-acylglycerophosphocholine (18:1) | mitochondrial membrane | 2.3.1.23 | TAZ1 [YPR140W] | 22345606
MLCL (2-16:1, 3-18:0, 4-16:1):PC (1-16:0, 2-16:1) acyltransferase, mitochondrial membrane | monolysocardiolipin (2-16:1, 3-18:0, 4-16:1) + phosphatidylcholine (1-16:0, 2-16:1) ⇌ cardiolipin (1-16:1, 2-16:1, 3-18:0, 4-16:1) + 1-acylglycerophosphocholine (16:0) | mitochondrial membrane | 2.3.1.23 | TAZ1 [YPR140W] | 22345606
MLCL (2-16:1, 3-18:0, 4-16:1):PC (1-16:1, 2-16:1) acyltransferase, mitochondrial membrane | monolysocardiolipin (2-16:1, 3-18:0, 4-16:1) + phosphatidylcholine (1-16:1, 2-16:1) ⇌ cardiolipin (1-16:1, 2-16:1, 3-18:0, 4-16:1) + 1-acylglycerophosphocholine (16:1) | mitochondrial membrane | 2.3.1.23 | TAZ1 [YPR140W] | 22345606
MLCL (2-16:1, 3-18:0, 4-16:1):PC (1-18:0, 2-16:1) acyltransferase, mitochondrial membrane | monolysocardiolipin (2-16:1, 3-18:0, 4-16:1) + phosphatidylcholine (1-18:0, 2-16:1) ⇌ cardiolipin (1-16:1, 2-16:1, 3-18:0, 4-16:1) + 1-acylglycerophosphocholine (18:0) | mitochondrial membrane | 2.3.1.23 | TAZ1 [YPR140W] | 22345606
MLCL (2-16:1, 3-18:0, 4-16:1):PC (1-18:0, 2-18:1) acyltransferase, mitochondrial membrane | monolysocardiolipin (2-16:1, 3-18:0, 4-16:1) + phosphatidylcholine (1-18:0, 2-18:1) ⇌ cardiolipin (1-18:1, 2-16:1, 3-18:0, 4-16:1) + 1-acylglycerophosphocholine (18:0) | mitochondrial membrane | 2.3.1.23 | TAZ1 [YPR140W] | 22345606
MLCL (2-16:1, 3-18:0, 4-16:1):PC (1-16:0, 2-18:1) acyltransferase, mitochondrial membrane | monolysocardiolipin (2-16:1, 3-18:0, 4-16:1) + phosphatidylcholine (1-16:0, 2-18:1) ⇌ cardiolipin (1-18:1, 2-16:1, 3-18:0, 4-16:1) + 1-acylglycerophosphocholine (16:0) | mitochondrial membrane | 2.3.1.23 | TAZ1 [YPR140W] | 22345606
MLCL (2-16:1, 3-18:0, 4-16:1):PC (1-16:1, 2-18:1) acyltransferase, mitochondrial membrane | monolysocardiolipin (2-16:1, 3-18:0, 4-16:1) + phosphatidylcholine (1-16:1, 2-18:1) ⇌ cardiolipin (1-18:1, 2-16:1, 3-18:0, 4-16:1) + 1-acylglycerophosphocholine (16:1) | mitochondrial membrane | 2.3.1.23 | TAZ1 [YPR140W] | 22345606
MLCL (2-16:1, 3-18:0, 4-16:1):PC (1-18:1, 2-18:1) acyltransferase, mitochondrial membrane | monolysocardiolipin (2-16:1, 3-18:0, 4-16:1) + phosphatidylcholine (1-18:1, 2-18:1) ⇌ cardiolipin (1-18:1, 2-16:1, 3-18:0, 4-16:1) + 1-acylglycerophosphocholine (18:1) | mitochondrial membrane | 2.3.1.23 | TAZ1 [YPR140W] | 22345606
MLCL (2-16:1, 3-18:1, 4-16:1):PC (1-18:1, 2-16:1) acyltransferase, mitochondrial membrane | monolysocardiolipin (2-16:1, 3-18:1, 4-16:1) + phosphatidylcholine (1-18:1, 2-16:1) ⇌ cardiolipin (1-16:1, 2-16:1, 3-18:1, 4-16:1) + 1-acylglycerophosphocholine (18:1) | mitochondrial membrane | 2.3.1.23 | TAZ1 [YPR140W] | 22345606
MLCL (2-16:1, 3-18:1, 4-16:1):PC (1-16:0, 2-16:1) acyltransferase, mitochondrial membrane | monolysocardiolipin (2-16:1, 3-18:1, 4-16:1) + phosphatidylcholine (1-16:0, 2-16:1) ⇌ cardiolipin (1-16:1, 2-16:1, 3-18:1, 4-16:1) + 1-acylglycerophosphocholine (16:0) | mitochondrial membrane | 2.3.1.23 | TAZ1 [YPR140W] | 22345606
MLCL (2-16:1, 3-18:1, 4-16:1):PC (1-16:1, 2-16:1) acyltransferase, mitochondrial membrane | monolysocardiolipin (2-16:1, 3-18:1, 4-16:1) + phosphatidylcholine (1-16:1, 2-16:1) ⇌ cardiolipin (1-16:1, 2-16:1, 3-18:1, 4-16:1) + 1-acylglycerophosphocholine (16:1) | mitochondrial membrane | 2.3.1.23 | TAZ1 [YPR140W] | 22345606
MLCL (2-16:1, 3-18:1, 4-16:1):PC (1-18:0, 2-16:1) acyltransferase, mitochondrial membrane | monolysocardiolipin (2-16:1, 3-18:1, 4-16:1) + phosphatidylcholine (1-18:0, 2-16:1) ⇌ cardiolipin (1-16:1, 2-16:1, 3-18:1, 4-16:1) + 1-acylglycerophosphocholine (18:0) | mitochondrial membrane | 2.3.1.23 | TAZ1 [YPR140W] | 22345606
MLCL (1-16:1, 2-16:1, 4-16:1):PC (1-16:0, 2-18:1) acyltransferase, mitochondrial membrane | monolysocardiolipin (1-16:1, 2-16:1, 4-16:1) + phosphatidylcholine (1-16:0, 2-18:1) ⇌ cardiolipin (1-16:1, 2-16:1, 3-18:1, 4-16:1) + 1-acylglycerophosphocholine (16:0) | mitochondrial membrane | 2.3.1.23 | TAZ1 [YPR140W] | 22345606
MLCL (1-16:1, 2-16:1, 4-16:1):PC (1-16:1, 2-18:1) acyltransferase, mitochondrial membrane | monolysocardiolipin (1-16:1, 2-16:1, 4-16:1) + phosphatidylcholine (1-16:1, 2-18:1) ⇌ cardiolipin (1-16:1, 2-16:1, 3-18:1, 4-16:1) + 1-acylglycerophosphocholine (16:1) | mitochondrial membrane | 2.3.1.23 | TAZ1 [YPR140W] | 22345606
MLCL (1-16:1, 2-16:1, 4-16:1):PC (1-18:0, 2-18:1) acyltransferase, mitochondrial membrane | monolysocardiolipin (1-16:1, 2-16:1, 4-16:1) + phosphatidylcholine (1-18:0, 2-18:1) ⇌ cardiolipin (1-16:1, 2-16:1, 3-18:1, 4-16:1) + 1-acylglycerophosphocholine (18:0) | mitochondrial membrane | 2.3.1.23 | TAZ1 [YPR140W] | 22345606
MLCL (1-16:1, 2-16:1, 4-16:1):PC (1-18:1, 2-18:1) acyltransferase, mitochondrial membrane | monolysocardiolipin (1-16:1, 2-16:1, 4-16:1) + phosphatidylcholine (1-18:1, 2-18:1) ⇌ cardiolipin (1-16:1, 2-16:1, 3-18:1, 4-16:1) + 1-acylglycerophosphocholine (18:1) | mitochondrial membrane | 2.3.1.23 | TAZ1 [YPR140W] | 22345606
MLCL (2-16:1, 3-18:1, 4-16:1):PC (1-18:1, 2-18:1) acyltransferase, mitochondrial membrane | monolysocardiolipin (2-16:1, 3-18:1, 4-16:1) + phosphatidylcholine (1-18:1, 2-18:1) ⇌ cardiolipin (1-18:1, 2-16:1, 3-18:1, 4-16:1) + 1-acylglycerophosphocholine (18:1) | mitochondrial membrane | 2.3.1.23 | TAZ1 [YPR140W] | 22345606
MLCL (2-16:1, 3-18:1, 4-16:1):PC (1-16:0, 2-18:1) acyltransferase, mitochondrial membrane | monolysocardiolipin (2-16:1, 3-18:1, 4-16:1) + phosphatidylcholine (1-16:0, 2-18:1) ⇌ cardiolipin (1-18:1, 2-16:1, 3-18:1, 4-16:1) + 1-acylglycerophosphocholine (16:0) | mitochondrial membrane | 2.3.1.23 | TAZ1 [YPR140W] | 22345606
MLCL (2-16:1, 3-18:1, 4-16:1):PC (1-16:1, 2-18:1) acyltransferase, mitochondrial membrane | monolysocardiolipin (2-16:1, 3-18:1, 4-16:1) + phosphatidylcholine (1-16:1, 2-18:1) ⇌ cardiolipin (1-18:1, 2-16:1, 3-18:1, 4-16:1) + 1-acylglycerophosphocholine (16:1) | mitochondrial membrane | 2.3.1.23 | TAZ1 [YPR140W] | 22345606
MLCL (2-16:1, 3-18:1, 4-16:1):PC (1-18:0, 2-18:1) acyltransferase, mitochondrial membrane | monolysocardiolipin (2-16:1, 3-18:1, 4-16:1) + phosphatidylcholine (1-18:0, 2-18:1) ⇌ cardiolipin (1-18:1, 2-16:1, 3-18:1, 4-16:1) + 1-acylglycerophosphocholine (18:0) | mitochondrial membrane | 2.3.1.23 | TAZ1 [YPR140W] | 22345606
MLCL (1-18:1, 2-16:1, 4-16:1):PC (1-16:0, 2-18:1) acyltransferase, mitochondrial membrane | monolysocardiolipin (1-18:1, 2-16:1, 4-16:1) + phosphatidylcholine (1-16:0, 2-18:1) ⇌ cardiolipin (1-18:1, 2-16:1, 3-18:1, 4-16:1) + 1-acylglycerophosphocholine (16:0) | mitochondrial membrane | 2.3.1.23 | TAZ1 [YPR140W] | 22345606
MLCL (1-18:1, 2-16:1, 4-16:1):PC (1-16:1, 2-18:1) acyltransferase, mitochondrial membrane | monolysocardiolipin (1-18:1, 2-16:1, 4-16:1) + phosphatidylcholine (1-16:1, 2-18:1) ⇌ cardiolipin (1-18:1, 2-16:1, 3-18:1, 4-16:1) + 1-acylglycerophosphocholine (16:1) | mitochondrial membrane | 2.3.1.23 | TAZ1 [YPR140W] | 22345606
MLCL (1-18:1, 2-16:1, 4-16:1):PC (1-18:0, 2-18:1) acyltransferase, mitochondrial membrane | monolysocardiolipin (1-18:1, 2-16:1, 4-16:1) + phosphatidylcholine (1-18:0, 2-18:1) ⇌ cardiolipin (1-18:1, 2-16:1, 3-18:1, 4-16:1) + 1-acylglycerophosphocholine (18:0) | mitochondrial membrane | 2.3.1.23 | TAZ1 [YPR140W] | 22345606
MLCL (1-18:1, 2-16:1, 4-16:1):PC (1-18:1, 2-18:1) acyltransferase, mitochondrial membrane | monolysocardiolipin (1-18:1, 2-16:1, 4-16:1) + phosphatidylcholine (1-18:1, 2-18:1) ⇌ cardiolipin (1-18:1, 2-16:1, 3-18:1, 4-16:1) + 1-acylglycerophosphocholine (18:1) | mitochondrial membrane | 2.3.1.23 | TAZ1 [YPR140W] | 22345606
MLCL (2-16:1, 3-16:0, 4-18:1):PC (1-18:1, 2-16:1) acyltransferase, mitochondrial membrane | monolysocardiolipin (2-16:1, 3-16:0, 4-18:1) + phosphatidylcholine (1-18:1, 2-16:1) ⇌ cardiolipin (1-16:1, 2-16:1, 3-16:0, 4-18:1) + 1-acylglycerophosphocholine (18:1) | mitochondrial membrane | 2.3.1.23 | TAZ1 [YPR140W] | 22345606
MLCL (2-16:1, 3-16:0, 4-18:1):PC (1-16:0, 2-16:1) acyltransferase, mitochondrial membrane | monolysocardiolipin (2-16:1, 3-16:0, 4-18:1) + phosphatidylcholine (1-16:0, 2-16:1) ⇌ cardiolipin (1-16:1, 2-16:1, 3-16:0, 4-18:1) + 1-acylglycerophosphocholine (16:0) | mitochondrial membrane | 2.3.1.23 | TAZ1 [YPR140W] | 22345606
MLCL (2-16:1, 3-16:0, 4-18:1):PC (1-16:1, 2-16:1) acyltransferase, mitochondrial membrane | monolysocardiolipin (2-16:1, 3-16:0, 4-18:1) + phosphatidylcholine (1-16:1, 2-16:1) ⇌ cardiolipin (1-16:1, 2-16:1, 3-16:0, 4-18:1) + 1-acylglycerophosphocholine (16:1) | mitochondrial membrane | 2.3.1.23 | TAZ1 [YPR140W] | 22345606
MLCL (2-16:1, 3-16:0, 4-18:1):PC (1-18:0, 2-16:1) acyltransferase, mitochondrial membrane | monolysocardiolipin (2-16:1, 3-16:0, 4-18:1) + phosphatidylcholine (1-18:0, 2-16:1) ⇌ cardiolipin (1-16:1, 2-16:1, 3-16:0, 4-18:1) + 1-acylglycerophosphocholine (18:0) | mitochondrial membrane | 2.3.1.23 | TAZ1 [YPR140W] | 22345606
MLCL (2-16:1, 3-16:0, 4-18:1):PC (1-18:0, 2-18:1) acyltransferase, mitochondrial membrane | monolysocardiolipin (2-16:1, 3-16:0, 4-18:1) + phosphatidylcholine (1-18:0, 2-18:1) ⇌ cardiolipin (1-18:1, 2-16:1, 3-16:0, 4-18:1) + 1-acylglycerophosphocholine (18:0) | mitochondrial membrane | 2.3.1.23 | TAZ1 [YPR140W] | 22345606
MLCL (2-16:1, 3-16:0, 4-18:1):PC (1-16:0, 2-18:1) acyltransferase, mitochondrial membrane | monolysocardiolipin (2-16:1, 3-16:0, 4-18:1) + phosphatidylcholine (1-16:0, 2-18:1) ⇌ cardiolipin (1-18:1, 2-16:1, 3-16:0, 4-18:1) + 1-acylglycerophosphocholine (16:0) | mitochondrial membrane | 2.3.1.23 | TAZ1 [YPR140W] | 22345606
MLCL (2-16:1, 3-16:0, 4-18:1):PC (1-16:1, 2-18:1) acyltransferase, mitochondrial membrane | monolysocardiolipin (2-16:1, 3-16:0, 4-18:1) + phosphatidylcholine (1-16:1, 2-18:1) ⇌ cardiolipin (1-18:1, 2-16:1, 3-16:0, 4-18:1) + 1-acylglycerophosphocholine (16:1) | mitochondrial membrane | 2.3.1.23 | TAZ1 [YPR140W] | 22345606
MLCL (2-16:1, 3-16:0, 4-18:1):PC (1-18:1, 2-18:1) acyltransferase, mitochondrial membrane | monolysocardiolipin (2-16:1, 3-16:0, 4-18:1) + phosphatidylcholine (1-18:1, 2-18:1) ⇌ cardiolipin (1-18:1, 2-16:1, 3-16:0, 4-18:1) + 1-acylglycerophosphocholine (18:1) | mitochondrial membrane | 2.3.1.23 | TAZ1 [YPR140W] | 22345606
MLCL (2-16:1, 3-16:1, 4-18:1):PC (1-18:1, 2-16:1) acyltransferase, mitochondrial membrane | monolysocardiolipin (2-16:1, 3-16:1, 4-18:1) + phosphatidylcholine (1-18:1, 2-16:1) ⇌ cardiolipin (1-16:1, 2-16:1, 3-16:1, 4-18:1) + 1-acylglycerophosphocholine (18:1) | mitochondrial membrane | 2.3.1.23 | TAZ1 [YPR140W] | 22345606
MLCL (2-16:1, 3-16:1, 4-18:1):PC (1-16:0, 2-16:1) acyltransferase, mitochondrial membrane | monolysocardiolipin (2-16:1, 3-16:1, 4-18:1) + phosphatidylcholine (1-16:0, 2-16:1) ⇌ cardiolipin (1-16:1, 2-16:1, 3-16:1, 4-18:1) + 1-acylglycerophosphocholine (16:0) | mitochondrial membrane | 2.3.1.23 | TAZ1 [YPR140W] | 22345606
MLCL (2-16:1, 3-16:1, 4-18:1):PC (1-16:1, 2-16:1) acyltransferase, mitochondrial membrane | monolysocardiolipin (2-16:1, 3-16:1, 4-18:1) + phosphatidylcholine (1-16:1, 2-16:1) ⇌ cardiolipin (1-16:1, 2-16:1, 3-16:1, 4-18:1) + 1-acylglycerophosphocholine (16:1) | mitochondrial membrane | 2.3.1.23 | TAZ1 [YPR140W] | 22345606
MLCL (2-16:1, 3-16:1, 4-18:1):PC (1-18:0, 2-16:1) acyltransferase, mitochondrial membrane | monolysocardiolipin (2-16:1, 3-16:1, 4-18:1) + phosphatidylcholine (1-18:0, 2-16:1) ⇌ cardiolipin (1-16:1, 2-16:1, 3-16:1, 4-18:1) + 1-acylglycerophosphocholine (18:0) | mitochondrial membrane | 2.3.1.23 | TAZ1 [YPR140W] | 22345606
MLCL (1-16:1, 2-16:1, 4-18:1):PC (1-16:0, 2-16:1) acyltransferase, mitochondrial membrane | monolysocardiolipin (1-16:1, 2-16:1, 4-18:1) + phosphatidylcholine (1-16:0, 2-16:1) ⇌ cardiolipin (1-16:1, 2-16:1, 3-16:1, 4-18:1) + 1-acylglycerophosphocholine (16:0) | mitochondrial membrane | 2.3.1.23 | TAZ1 [YPR140W] | 22345606
MLCL (1-16:1, 2-16:1, 4-18:1):PC (1-16:1, 2-16:1) acyltransferase, mitochondrial membrane | monolysocardiolipin (1-16:1, 2-16:1, 4-18:1) + phosphatidylcholine (1-16:1, 2-16:1) ⇌ cardiolipin (1-16:1, 2-16:1, 3-16:1, 4-18:1) + 1-acylglycerophosphocholine (16:1) | mitochondrial membrane | 2.3.1.23 | TAZ1 [YPR140W] | 22345606
MLCL (1-16:1, 2-16:1, 4-18:1):PC (1-18:0, 2-16:1) acyltransferase, mitochondrial membrane | monolysocardiolipin (1-16:1, 2-16:1, 4-18:1) + phosphatidylcholine (1-18:0, 2-16:1) ⇌ cardiolipin (1-16:1, 2-16:1, 3-16:1, 4-18:1) + 1-acylglycerophosphocholine (18:0) | mitochondrial membrane | 2.3.1.23 | TAZ1 [YPR140W] | 22345606
MLCL (1-16:1, 2-16:1, 4-18:1):PC (1-18:1, 2-16:1) acyltransferase, mitochondrial membrane | monolysocardiolipin (1-16:1, 2-16:1, 4-18:1) + phosphatidylcholine (1-18:1, 2-16:1) ⇌ cardiolipin (1-16:1, 2-16:1, 3-16:1, 4-18:1) + 1-acylglycerophosphocholine (18:1) | mitochondrial membrane | 2.3.1.23 | TAZ1 [YPR140W] | 22345606
MLCL (2-16:1, 3-16:1, 4-18:1):PC (1-18:1, 2-18:1) acyltransferase, mitochondrial membrane | monolysocardiolipin (2-16:1, 3-16:1, 4-18:1) + phosphatidylcholine (1-18:1, 2-18:1) ⇌ cardiolipin (1-18:1, 2-16:1, 3-16:1, 4-18:1) + 1-acylglycerophosphocholine (18:1) | mitochondrial membrane | 2.3.1.23 | TAZ1 [YPR140W] | 22345606
MLCL (2-16:1, 3-16:1, 4-18:1):PC (1-16:0, 2-18:1) acyltransferase, mitochondrial membrane | monolysocardiolipin (2-16:1, 3-16:1, 4-18:1) + phosphatidylcholine (1-16:0, 2-18:1) ⇌ cardiolipin (1-18:1, 2-16:1, 3-16:1, 4-18:1) + 1-acylglycerophosphocholine (16:0) | mitochondrial membrane | 2.3.1.23 | TAZ1 [YPR140W] | 22345606
MLCL (2-16:1, 3-16:1, 4-18:1):PC (1-16:1, 2-18:1) acyltransferase, mitochondrial membrane | monolysocardiolipin (2-16:1, 3-16:1, 4-18:1) + phosphatidylcholine (1-16:1, 2-18:1) ⇌ cardiolipin (1-18:1, 2-16:1, 3-16:1, 4-18:1) + 1-acylglycerophosphocholine (16:1) | mitochondrial membrane | 2.3.1.23 | TAZ1 [YPR140W] | 22345606
MLCL (2-16:1, 3-16:1, 4-18:1):PC (1-18:0, 2-18:1) acyltransferase, mitochondrial membrane | monolysocardiolipin (2-16:1, 3-16:1, 4-18:1) + phosphatidylcholine (1-18:0, 2-18:1) ⇌ cardiolipin (1-18:1, 2-16:1, 3-16:1, 4-18:1) + 1-acylglycerophosphocholine (18:0) | mitochondrial membrane | 2.3.1.23 | TAZ1 [YPR140W] | 22345606
MLCL (1-18:1, 2-16:1, 4-18:1):PC (1-16:0, 2-16:1) acyltransferase, mitochondrial membrane | monolysocardiolipin (1-18:1, 2-16:1, 4-18:1) + phosphatidylcholine (1-16:0, 2-16:1) ⇌ cardiolipin (1-18:1, 2-16:1, 3-16:1, 4-18:1) + 1-acylglycerophosphocholine (16:0) | mitochondrial membrane | 2.3.1.23 | TAZ1 [YPR140W] | 22345606
MLCL (1-18:1, 2-16:1, 4-18:1):PC (1-16:1, 2-16:1) acyltransferase, mitochondrial membrane | monolysocardiolipin (1-18:1, 2-16:1, 4-18:1) + phosphatidylcholine (1-16:1, 2-16:1) ⇌ cardiolipin (1-18:1, 2-16:1, 3-16:1, 4-18:1) + 1-acylglycerophosphocholine (16:1) | mitochondrial membrane | 2.3.1.23 | TAZ1 [YPR140W] | 22345606
MLCL (1-18:1, 2-16:1, 4-18:1):PC (1-18:0, 2-16:1) acyltransferase, mitochondrial membrane | monolysocardiolipin (1-18:1, 2-16:1, 4-18:1) + phosphatidylcholine (1-18:0, 2-16:1) ⇌ cardiolipin (1-18:1, 2-16:1, 3-16:1, 4-18:1) + 1-acylglycerophosphocholine (18:0) | mitochondrial membrane | 2.3.1.23 | TAZ1 [YPR140W] | 22345606
MLCL (1-18:1, 2-16:1, 4-18:1):PC (1-18:1, 2-16:1) acyltransferase, mitochondrial membrane | monolysocardiolipin (1-18:1, 2-16:1, 4-18:1) + phosphatidylcholine (1-18:1, 2-16:1) ⇌ cardiolipin (1-18:1, 2-16:1, 3-16:1, 4-18:1) + 1-acylglycerophosphocholine (18:1) | mitochondrial membrane | 2.3.1.23 | TAZ1 [YPR140W] | 22345606
MLCL (2-18:1, 3-16:0, 4-16:1):PC (1-18:1, 2-16:1) acyltransferase, mitochondrial membrane | monolysocardiolipin (2-18:1, 3-16:0, 4-16:1) + phosphatidylcholine (1-18:1, 2-16:1) ⇌ cardiolipin (1-16:1, 2-18:1, 3-16:0, 4-16:1) + 1-acylglycerophosphocholine (18:1) | mitochondrial membrane | 2.3.1.23 | TAZ1 [YPR140W] | 22345606
MLCL (2-18:1, 3-16:0, 4-16:1):PC (1-16:0, 2-16:1) acyltransferase, mitochondrial membrane | monolysocardiolipin (2-18:1, 3-16:0, 4-16:1) + phosphatidylcholine (1-16:0, 2-16:1) ⇌ cardiolipin (1-16:1, 2-18:1, 3-16:0, 4-16:1) + 1-acylglycerophosphocholine (16:0) | mitochondrial membrane | 2.3.1.23 | TAZ1 [YPR140W] | 22345606
MLCL (2-18:1, 3-16:0, 4-16:1):PC (1-16:1, 2-16:1) acyltransferase, mitochondrial membrane | monolysocardiolipin (2-18:1, 3-16:0, 4-16:1) + phosphatidylcholine (1-16:1, 2-16:1) ⇌ cardiolipin (1-16:1, 2-18:1, 3-16:0, 4-16:1) + 1-acylglycerophosphocholine (16:1) | mitochondrial membrane | 2.3.1.23 | TAZ1 [YPR140W] | 22345606
MLCL (2-18:1, 3-16:0, 4-16:1):PC (1-18:0, 2-16:1) acyltransferase, mitochondrial membrane | monolysocardiolipin (2-18:1, 3-16:0, 4-16:1) + phosphatidylcholine (1-18:0, 2-16:1) ⇌ cardiolipin (1-16:1, 2-18:1, 3-16:0, 4-16:1) + 1-acylglycerophosphocholine (18:0) | mitochondrial membrane | 2.3.1.23 | TAZ1 [YPR140W] | 22345606
MLCL (2-18:1, 3-16:0, 4-16:1):PC (1-18:0, 2-18:1) acyltransferase, mitochondrial membrane | monolysocardiolipin (2-18:1, 3-16:0, 4-16:1) + phosphatidylcholine (1-18:0, 2-18:1) ⇌ 1-acylglycerophosphocholine (18:0) + cardiolipin (1-18:1, 2-18:1, 3-16:0, 4-16:1) | mitochondrial membrane | 2.3.1.23 | TAZ1 [YPR140W] | 22345606
MLCL (2-18:1, 3-16:1, 4-16:1):PC (1-18:0, 2-16:1) acyltransferase, mitochondrial membrane | monolysocardiolipin (2-18:1, 3-16:1, 4-16:1) + phosphatidylcholine (1-18:0, 2-16:1) ⇌ cardiolipin (1-16:1, 2-18:1, 3-16:1, 4-16:1) + 1-acylglycerophosphocholine (18:0) | mitochondrial membrane | 2.3.1.23 | TAZ1 [YPR140W] | 22345606
MLCL (2-18:1, 3-16:1, 4-16:1):PC (1-16:0, 2-16:1) acyltransferase, mitochondrial membrane | monolysocardiolipin (2-18:1, 3-16:1, 4-16:1) + phosphatidylcholine (1-16:0, 2-16:1) ⇌ cardiolipin (1-16:1, 2-18:1, 3-16:1, 4-16:1) + 1-acylglycerophosphocholine (16:0) | mitochondrial membrane | 2.3.1.23 | TAZ1 [YPR140W] | 22345606
MLCL (2-18:1, 3-16:1, 4-16:1):PC (1-16:1, 2-16:1) acyltransferase, mitochondrial membrane | monolysocardiolipin (2-18:1, 3-16:1, 4-16:1) + phosphatidylcholine (1-16:1, 2-16:1) ⇌ cardiolipin (1-16:1, 2-18:1, 3-16:1, 4-16:1) + 1-acylglycerophosphocholine (16:1) | mitochondrial membrane | 2.3.1.23 | TAZ1 [YPR140W] | 22345606
MLCL (2-18:1, 3-16:1, 4-16:1):PC (1-18:1, 2-16:1) acyltransferase, mitochondrial membrane | monolysocardiolipin (2-18:1, 3-16:1, 4-16:1) + phosphatidylcholine (1-18:1, 2-16:1) ⇌ cardiolipin (1-16:1, 2-18:1, 3-16:1, 4-16:1) + 1-acylglycerophosphocholine (18:1) | mitochondrial membrane | 2.3.1.23 | TAZ1 [YPR140W] | 22345606
MLCL (1-16:1, 2-18:1, 4-16:1):PC (1-16:0, 2-16:1) acyltransferase, mitochondrial membrane | monolysocardiolipin (1-16:1, 2-18:1, 4-16:1) + phosphatidylcholine (1-16:0, 2-16:1) ⇌ cardiolipin (1-16:1, 2-18:1, 3-16:1, 4-16:1) + 1-acylglycerophosphocholine (16:0) | mitochondrial membrane | 2.3.1.23 | TAZ1 [YPR140W] | 22345606
MLCL (1-16:1, 2-18:1, 4-16:1):PC (1-16:1, 2-16:1) acyltransferase, mitochondrial membrane | monolysocardiolipin (1-16:1, 2-18:1, 4-16:1) + phosphatidylcholine (1-16:1, 2-16:1) ⇌ cardiolipin (1-16:1, 2-18:1, 3-16:1, 4-16:1) + 1-acylglycerophosphocholine (16:1) | mitochondrial membrane | 2.3.1.23 | TAZ1 [YPR140W] | 22345606
MLCL (1-16:1, 2-18:1, 4-16:1):PC (1-18:0, 2-16:1) acyltransferase, mitochondrial membrane | monolysocardiolipin (1-16:1, 2-18:1, 4-16:1) + phosphatidylcholine (1-18:0, 2-16:1) ⇌ cardiolipin (1-16:1, 2-18:1, 3-16:1, 4-16:1) + 1-acylglycerophosphocholine (18:0) | mitochondrial membrane | 2.3.1.23 | TAZ1 [YPR140W] | 22345606
MLCL (1-16:1, 2-18:1, 4-16:1):PC (1-18:1, 2-16:1) acyltransferase, mitochondrial membrane | monolysocardiolipin (1-16:1, 2-18:1, 4-16:1) + phosphatidylcholine (1-18:1, 2-16:1) ⇌ cardiolipin (1-16:1, 2-18:1, 3-16:1, 4-16:1) + 1-acylglycerophosphocholine (18:1) | mitochondrial membrane | 2.3.1.23 | TAZ1 [YPR140W] | 22345606
MLCL (2-18:1, 3-16:0, 4-16:1):PC (1-18:1, 2-18:1) acyltransferase, mitochondrial membrane | monolysocardiolipin (2-18:1, 3-16:0, 4-16:1) + phosphatidylcholine (1-18:1, 2-18:1) ⇌ 1-acylglycerophosphocholine (18:1) + cardiolipin (1-18:1, 2-18:1, 3-16:0, 4-16:1) | mitochondrial membrane | 2.3.1.23 | TAZ1 [YPR140W] | 22345606
MLCL (2-18:1, 3-16:1, 4-16:1):PC (1-18:1, 2-18:1) acyltransferase, mitochondrial membrane | monolysocardiolipin (2-18:1, 3-16:1, 4-16:1) + phosphatidylcholine (1-18:1, 2-18:1) ⇌ 1-acylglycerophosphocholine (18:1) + cardiolipin (1-18:1, 2-18:1, 3-16:1, 4-16:1) | mitochondrial membrane | 2.3.1.23 | TAZ1 [YPR140W] | 22345606
MLCL (2-18:1, 3-18:0, 4-16:1):PC (1-18:1, 2-16:1) acyltransferase, mitochondrial membrane | monolysocardiolipin (2-18:1, 3-18:0, 4-16:1) + phosphatidylcholine (1-18:1, 2-16:1) ⇌ cardiolipin (1-16:1, 2-18:1, 3-18:0, 4-16:1) + 1-acylglycerophosphocholine (18:1) | mitochondrial membrane | 2.3.1.23 | TAZ1 [YPR140W] | 22345606
MLCL (2-18:1, 3-18:0, 4-16:1):PC (1-16:0, 2-16:1) acyltransferase, mitochondrial membrane | monolysocardiolipin (2-18:1, 3-18:0, 4-16:1) + phosphatidylcholine (1-16:0, 2-16:1) ⇌ cardiolipin (1-16:1, 2-18:1, 3-18:0, 4-16:1) + 1-acylglycerophosphocholine (16:0) | mitochondrial membrane | 2.3.1.23 | TAZ1 [YPR140W] | 22345606
MLCL (2-18:1, 3-18:0, 4-16:1):PC (1-16:1, 2-16:1) acyltransferase, mitochondrial membrane | monolysocardiolipin (2-18:1, 3-18:0, 4-16:1) + phosphatidylcholine (1-16:1, 2-16:1) ⇌ cardiolipin (1-16:1, 2-18:1, 3-18:0, 4-16:1) + 1-acylglycerophosphocholine (16:1) | mitochondrial membrane | 2.3.1.23 | TAZ1 [YPR140W] | 22345606
MLCL (2-18:1, 3-18:0, 4-16:1):PC (1-18:0, 2-16:1) acyltransferase, mitochondrial membrane | monolysocardiolipin (2-18:1, 3-18:0, 4-16:1) + phosphatidylcholine (1-18:0, 2-16:1) ⇌ cardiolipin (1-16:1, 2-18:1, 3-18:0, 4-16:1) + 1-acylglycerophosphocholine (18:0) | mitochondrial membrane | 2.3.1.23 | TAZ1 [YPR140W] | 22345606
MLCL (2-18:1, 3-16:1, 4-16:1):PC (1-18:0, 2-18:1) acyltransferase, mitochondrial membrane | monolysocardiolipin (2-18:1, 3-16:1, 4-16:1) + phosphatidylcholine (1-18:0, 2-18:1) ⇌ 1-acylglycerophosphocholine (18:0) + cardiolipin (1-18:1, 2-18:1, 3-16:1, 4-16:1) | mitochondrial membrane | 2.3.1.23 | TAZ1 [YPR140W] | 22345606
MLCL (2-18:1, 3-18:0, 4-16:1):PC (1-18:0, 2-18:1) acyltransferase, mitochondrial membrane | monolysocardiolipin (2-18:1, 3-18:0, 4-16:1) + phosphatidylcholine (1-18:0, 2-18:1) ⇌ 1-acylglycerophosphocholine (18:0) + cardiolipin (1-18:1, 2-18:1, 3-18:0, 4-16:1) | mitochondrial membrane | 2.3.1.23 | TAZ1 [YPR140W] | 22345606
MLCL (2-18:1, 3-18:1, 4-16:1):PC (1-18:0, 2-16:1) acyltransferase, mitochondrial membrane | monolysocardiolipin (2-18:1, 3-18:1, 4-16:1) + phosphatidylcholine (1-18:0, 2-16:1) ⇌ cardiolipin (1-16:1, 2-18:1, 3-18:1, 4-16:1) + 1-acylglycerophosphocholine (18:0) | mitochondrial membrane | 2.3.1.23 | TAZ1 [YPR140W] | 22345606
MLCL (2-18:1, 3-18:1, 4-16:1):PC (1-16:0, 2-16:1) acyltransferase, mitochondrial membrane | monolysocardiolipin (2-18:1, 3-18:1, 4-16:1) + phosphatidylcholine (1-16:0, 2-16:1) ⇌ cardiolipin (1-16:1, 2-18:1, 3-18:1, 4-16:1) + 1-acylglycerophosphocholine (16:0) | mitochondrial membrane | 2.3.1.23 | TAZ1 [YPR140W] | 22345606
MLCL (2-18:1, 3-18:1, 4-16:1):PC (1-16:1, 2-16:1) acyltransferase, mitochondrial membrane | monolysocardiolipin (2-18:1, 3-18:1, 4-16:1) + phosphatidylcholine (1-16:1, 2-16:1) ⇌ cardiolipin (1-16:1, 2-18:1, 3-18:1, 4-16:1) + 1-acylglycerophosphocholine (16:1) | mitochondrial membrane | 2.3.1.23 | TAZ1 [YPR140W] | 22345606
MLCL (2-18:1, 3-18:1, 4-16:1):PC (1-18:1, 2-16:1) acyltransferase, mitochondrial membrane | monolysocardiolipin (2-18:1, 3-18:1, 4-16:1) + phosphatidylcholine (1-18:1, 2-16:1) ⇌ cardiolipin (1-16:1, 2-18:1, 3-18:1, 4-16:1) + 1-acylglycerophosphocholine (18:1) | mitochondrial membrane | 2.3.1.23 | TAZ1 [YPR140W] | 22345606
MLCL (1-16:1, 2-18:1, 4-16:1):PC (1-16:0, 2-18:1) acyltransferase, mitochondrial membrane | monolysocardiolipin (1-16:1, 2-18:1, 4-16:1) + phosphatidylcholine (1-16:0, 2-18:1) ⇌ cardiolipin (1-16:1, 2-18:1, 3-18:1, 4-16:1) + 1-acylglycerophosphocholine (16:0) | mitochondrial membrane | 2.3.1.23 | TAZ1 [YPR140W] | 22345606
MLCL (1-16:1, 2-18:1, 4-16:1):PC (1-16:1, 2-18:1) acyltransferase, mitochondrial membrane | monolysocardiolipin (1-16:1, 2-18:1, 4-16:1) + phosphatidylcholine (1-16:1, 2-18:1) ⇌ cardiolipin (1-16:1, 2-18:1, 3-18:1, 4-16:1) + 1-acylglycerophosphocholine (16:1) | mitochondrial membrane | 2.3.1.23 | TAZ1 [YPR140W] | 22345606
MLCL (1-16:1, 2-18:1, 4-16:1):PC (1-18:0, 2-18:1) acyltransferase, mitochondrial membrane | monolysocardiolipin (1-16:1, 2-18:1, 4-16:1) + phosphatidylcholine (1-18:0, 2-18:1) ⇌ cardiolipin (1-16:1, 2-18:1, 3-18:1, 4-16:1) + 1-acylglycerophosphocholine (18:0) | mitochondrial membrane | 2.3.1.23 | TAZ1 [YPR140W] | 22345606
MLCL (1-16:1, 2-18:1, 4-16:1):PC (1-18:1, 2-18:1) acyltransferase, mitochondrial membrane | monolysocardiolipin (1-16:1, 2-18:1, 4-16:1) + phosphatidylcholine (1-18:1, 2-18:1) ⇌ cardiolipin (1-16:1, 2-18:1, 3-18:1, 4-16:1) + 1-acylglycerophosphocholine (18:1) | mitochondrial membrane | 2.3.1.23 | TAZ1 [YPR140W] | 22345606
MLCL (2-18:1, 3-18:0, 4-16:1):PC (1-18:1, 2-18:1) acyltransferase, mitochondrial membrane | monolysocardiolipin (2-18:1, 3-18:0, 4-16:1) + phosphatidylcholine (1-18:1, 2-18:1) ⇌ 1-acylglycerophosphocholine (18:1) + cardiolipin (1-18:1, 2-18:1, 3-18:0, 4-16:1) | mitochondrial membrane | 2.3.1.23 | TAZ1 [YPR140W] | 22345606
MLCL (2-18:1, 3-18:1, 4-16:1):PC (1-18:1, 2-18:1) acyltransferase, mitochondrial membrane | monolysocardiolipin (2-18:1, 3-18:1, 4-16:1) + phosphatidylcholine (1-18:1, 2-18:1) ⇌ 1-acylglycerophosphocholine (18:1) + cardiolipin (1-18:1, 2-18:1, 3-18:1, 4-16:1) | mitochondrial membrane | 2.3.1.23 | TAZ1 [YPR140W] | 22345606